Citric acid cycle in Oligella urethralis DNF00040
Subsystem of AGORA2 Oligella urethralis DNF00040, a genome-scale metabolic model of Oligella urethralis DNF00040, version 2.01. It holds 18 reactions and 13 genes.
Reactions are grouped by the subsystem they have in other AGORA2 strains.

1. succinate dehyrdogenase (SUCD4), EC 1.3.99.1
   FADH2 + Ubiquinone-8 <-> FAD + Ubiquinol-8  (cytoplasm)
   Genes: (HMPREF2130_RS08085 and HMPREF2130_RS08090) or HMPREF2130_RS08075 or HMPREF2130_RS08080

2. succinyl-CoA:enzyme N6-(dihydrolipoyl)lysine S-succinyltransferase, irreversible (r0556ci)
   dihydrolipoamide + Succinyl-CoA -> S-Succinyldihydrolipoamide + CoA  (cytoplasm)
   Genes: HMPREF2130_RS05020

3. 3-Carboxy-1-hydroxypropyl-ThPP:lipoamide (3CARLPDH), EC 1.2.4.2
   3-Carboxy-1-hydroxypropyl-ThPP + lipoamide <-> S-Succinyldihydrolipoamide + Thiamine diphosphate  (cytoplasm)
   Genes: HMPREF2130_RS05025

4. 2-oxoglutarate dehydrogenase (r0163c), EC 1.2.4.2
   2-Oxoglutarate + H+ + Thiamine diphosphate -> 3-Carboxy-1-hydroxypropyl-ThPP + CO2  (cytoplasm)
   Genes: HMPREF2130_RS05025

5. Aconitase (ACONT), EC 4.2.1.3
   Citrate <-> Isocitrate  (cytoplasm)

6. aconitase (half-reaction B, Isocitrate hydro-lyase) (ACONTb), EC 4.2.1.3
   cis-Aconitate + H2O <-> Isocitrate  (cytoplasm)
   Genes: HMPREF2130_RS08040 or (HMPREF2130_RS08030 and unknown gene)

7. Isocitrate Dehydrogenase (NADP) (ICDHy), EC 1.1.1.42
   Isocitrate + NADP+ -> 2-Oxoglutarate + CO2 + NADPH  (cytoplasm)

8. Isocitrate lyase (ICL), EC 4.1.3.1
   Isocitrate -> glyoxylate + Succinate  (cytoplasm)
   Genes: HMPREF2130_RS04000

9. succinate dehydrogenase (SUCD1), EC 1.3.5.2
   FAD + Succinate <-> FADH2 + Fumarate  (cytoplasm)
   Genes: HMPREF2130_RS08075 or HMPREF2130_RS08080 or (unknown gene and HMPREF2130_RS08085 and HMPREF2130_RS08090)

10. fumarate reductase (FRD2), EC 1.3.99.1
   Fumarate + Menaquinol 8 -> Menaquinone 8 + Succinate  (cytoplasm)
   Genes: HMPREF2130_RS08085 or unknown genes and HMPREF2130_RS08075 and unknown gene and HMPREF2130_RS08080) or (HMPREF2130_RS08085 and HMPREF2130_RS08090)

11. succinate dehydrogenase (irreversible) (SUCDi), EC 1.3.5.2
   Ubiquinone-8 + Succinate -> Fumarate + Ubiquinol-8  (cytoplasm)
   Genes: HMPREF2130_RS08085 or unknown genes and HMPREF2130_RS08075 and HMPREF2130_RS08080 and unknown gene) or (HMPREF2130_RS08085 and HMPREF2130_RS08090)

12. fumarate reductase (FRD3), EC 1.3.99.1
   2-Demethylmenaquinol 8 + Fumarate -> 2-Demethylmenaquinone 8 + Succinate  (cytoplasm)
   Genes: HMPREF2130_RS08085 or unknown genes and HMPREF2130_RS08080 and HMPREF2130_RS08075 and unknown gene) or (HMPREF2130_RS08085 and HMPREF2130_RS08090)

13. fumarate reductase (FRD7), EC 1.3.99.1
   Fumarate + Ubiquinol-8 -> Ubiquinone-8 + Succinate  (cytoplasm)

14. Fumarase (FUM), EC 4.2.1.2
   Fumarate + H2O <-> L-malate  (cytoplasm)
   Genes: HMPREF2130_RS04760 or HMPREF2130_RS01785

15. Malate Dehydrogenase (MDH), EC 1.1.1.299, 1.1.1.37
   L-malate + NAD+ <-> H+ + NADH + Oxaloacetate  (cytoplasm)
   Genes: HMPREF2130_RS08065

16. citrate synthase (CS), EC 2.3.3.1, 2.3.3.16, 2.3.3.3
   Acetyl-CoA + H2O + Oxaloacetate -> Citrate + CoA + H+  (cytoplasm)

17. aconitase (half-reaction A, Citrate hydro-lyase) (ACONTa), EC 4.2.1.3
   Citrate <-> cis-Aconitate + H2O  (cytoplasm)
   Genes: HMPREF2130_RS08040 or (unknown gene and HMPREF2130_RS08030)

18. Oxaloacetate synthase, reversible (OAASr), EC 2.3.3.1, 2.3.3.3, 4.1.3.7
   Citrate + CoA + H+ <-> Acetyl-CoA + H2O + Oxaloacetate  (cytoplasm)
   Genes: HMPREF2130_RS08100